Transport, periplasmatic in Escherichia coli 2872000 (part 5 of 6)
Subsystem of AGORA2 Escherichia coli 2872000, a genome-scale metabolic model of Escherichia coli 2872000, version 2.01. It holds 1151 reactions.

- D-Mannitol [periplasm] + Phosphoenolpyruvate [cytosol] -> D-Mannitol 1-phosphate [cytosol] + Pyruvate [cytosol]. mannitol transport via PEP:Pyr PTS, periplasmatic, no gene assigned.
- 3-(n-Morpholino)Propanesulfonic Acid [extracellular space] <-> 3-(n-Morpholino)Propanesulfonic Acid [periplasm]. 3-(n-Morpholino)Propanesulfonic Acid diffusion extracellular to periplasm, no gene assigned.
- ATP [cytosol] + H2O [cytosol] + 3-(n-Morpholino)Propanesulfonic Acid [periplasm] -> ADP [cytosol] + H+ [cytosol] + 3-(n-Morpholino)Propanesulfonic Acid [cytosol] + phosphate [cytosol]. MOPS transport via ABC system, periplasmatic, no gene assigned.
- Menaquinone 7 [cytosol] -> Menaquinone 7 [periplasm]. Menaquinone 7 secretion, periplasmatic, no gene assigned.
- Menaquinone 7 [extracellular space] <-> Menaquinone 7 [periplasm]. Menaquinone 7 diffusion extracellular to periplasm, no gene assigned.
- Morphine 3-Glucuronide [extracellular space] <-> Morphine 3-Glucuronide [periplasm]. Morphine 3-Glucuronide diffusion extracellular to periplasm, no gene assigned.
- H+ [periplasm] + Morphine 3-Glucuronide [periplasm] -> H+ [cytosol] + Morphine 3-Glucuronide [cytosol]. Glucuronate transport in via proton symport Morphine 3-Glucuronide, periplasmatic, no gene assigned.
- Morphine 6-Glucuronide [extracellular space] <-> Morphine 6-Glucuronide [periplasm]. Morphine 6-Glucuronide diffusion extracellular to periplasm, no gene assigned.
- H+ [periplasm] + Morphine 6-Glucuronide [periplasm] -> H+ [cytosol] + Morphine 6-Glucuronide [cytosol]. Glucuronate transport in via proton symport Morphine 6-Glucuronide, periplasmatic, no gene assigned.
- Morphine [cytosol] -> Morphine [periplasm]. beta-glucuronidase reaction product export Morphine, periplasmatic, no gene assigned.
- Morphine [extracellular space] <-> Morphine [periplasm]. Morphine diffusion extracellular to periplasm, no gene assigned.
- methanesulfonate [extracellular space] <-> methanesulfonate [periplasm]. methanesulfonate diffusion extracellular to periplasm, no gene assigned.
- ATP [cytosol] + H2O [cytosol] + methanesulfonate [periplasm] -> ADP [cytosol] + H+ [cytosol] + methanesulfonate [cytosol] + phosphate [cytosol]. methanesulfonate transport via ABC system (periplasm), periplasmatic, no gene assigned.
- 5-Methyltetrahydrofolate [cytosol] -> 5-Methyltetrahydrofolate [periplasm]. Transport of Thf, Extracellular , periplasmatic, no gene assigned.
- Metronidazole Beta-D-Glucuronide [extracellular space] <-> Metronidazole Beta-D-Glucuronide [periplasm]. Metronidazole Beta-D-Glucuronide diffusion extracellular to periplasm, no gene assigned.
- H+ [periplasm] + Metronidazole Beta-D-Glucuronide [periplasm] -> H+ [cytosol] + Metronidazole Beta-D-Glucuronide [cytosol]. Glucuronate transport in via proton symport Metronidazole Beta-D-Glucuronide, periplasmatic, no gene assigned.
- Metronidazole [cytosol] -> Metronidazole [periplasm]. beta-glucuronidase reaction product export Metronidazole, periplasmatic, no gene assigned.
- Metronidazole [extracellular space] <-> Metronidazole [periplasm]. Metronidazole diffusion extracellular to periplasm, no gene assigned.
- Sodium [extracellular space] <-> Sodium [periplasm]. Sodium diffusion extracellular to periplasm, no gene assigned.
- H+ [cytosol] + Nicotinate [cytosol] <-> H+ [periplasm] + Nicotinate [periplasm]. Nicotinic acid transport by proton symport reversible, periplasmatic, no gene assigned.
- Nicotinate [extracellular space] <-> Nicotinate [periplasm]. Nicotinate diffusion extracellular to periplasm, no gene assigned.
- H+ [periplasm] + Sodium [cytosol] <-> H+ [cytosol] + Sodium [periplasm]. Sodium Proton Antiporter (H:Na Is 1:1), periplasmatic, no gene assigned.
- H+ [cytosol] + Nicotinamide [cytosol] <-> H+ [periplasm] + Nicotinamide [periplasm]. Nicotinamide transport by proton symport reversible, periplasmatic, no gene assigned.
- Nicotinamide [extracellular space] <-> Nicotinamide [periplasm]. Nicotinamide diffusion extracellular to periplasm, no gene assigned.
- Nitrosochloramphenicol [extracellular space] <-> Nitrosochloramphenicol [periplasm]. Nitrosochloramphenicol diffusion extracellular to periplasm, no gene assigned.
- Ammonium [periplasm] <-> Ammonium [cytosol]. Transport of Ammonium ion, periplasmatic, no gene assigned.
- Ammonium [extracellular space] <-> Ammonium [periplasm]. Ammonium diffusion extracellular to periplasm, no gene assigned.
- NMN [extracellular space] <-> NMN [periplasm]. NMN diffusion extracellular to periplasm, no gene assigned.
- NMN [periplasm] -> NMN [cytosol]. NMN permease, periplasmatic, no gene assigned.
- Nitrite [extracellular space] <-> Nitrite [periplasm]. Nitrite diffusion extracellular to periplasm, no gene assigned.
- H+ [periplasm] + Nitrite [periplasm] -> H+ [cytosol] + Nitrite [cytosol]. nitrite transport in via proton symport, irreversible, periplasmatic, no gene assigned.
- Nitrite [cytosol] + Nitrate [periplasm] -> Nitrite [periplasm] + Nitrate [cytosol]. nitrate transport in via nitrite antiport, periplasmatic, no gene assigned.
- Nitrate [extracellular space] <-> Nitrate [periplasm]. Nitrate diffusion extracellular to periplasm, no gene assigned.
- ATP [cytosol] + H2O [cytosol] + Nitrate [periplasm] -> ADP [cytosol] + H+ [cytosol] + Nitrate [cytosol] + phosphate [cytosol]. nitrate transport via ABC system, periplasmatic (EC 3.6.3.26), no gene assigned.
- H+ [periplasm] + Nitrate [periplasm] -> H+ [cytosol] + Nitrate [cytosol]. nitrate transport in via proton symport, periplasmatic, no gene assigned.
- Nisoldipine (M5) Glucuronide [extracellular space] <-> Nisoldipine (M5) Glucuronide [periplasm]. Nisoldipine (M5) Glucuronide diffusion extracellular to periplasm, no gene assigned.
- H+ [periplasm] + Nisoldipine (M5) Glucuronide [periplasm] -> H+ [cytosol] + Nisoldipine (M5) Glucuronide [cytosol]. Glucuronate transport in via proton symport Nisoldipine (M5) Glucuronide, periplasmatic, no gene assigned.
- Nisoldipine (M5) [cytosol] -> Nisoldipine (M5) [periplasm]. beta-glucuronidase reaction product export Nisoldipine (M5), periplasmatic, no gene assigned.
- Nisoldipine (M5) [extracellular space] <-> Nisoldipine (M5) [periplasm]. Nisoldipine (M5) diffusion extracellular to periplasm, no gene assigned.
- Norverapamil Glucuronide [extracellular space] <-> Norverapamil Glucuronide [periplasm]. Norverapamil Glucuronide diffusion extracellular to periplasm, no gene assigned.
- H+ [periplasm] + Norverapamil Glucuronide [periplasm] -> H+ [cytosol] + Norverapamil Glucuronide [cytosol]. Glucuronate transport in via proton symport Norverapamil Glucuronide, periplasmatic, no gene assigned.
- Norverapamil [extracellular space] <-> Norverapamil [periplasm]. Norverapamil diffusion extracellular to periplasm, no gene assigned.
- Nitrazepam, Benzalin, Neozepam [extracellular space] <-> Nitrazepam, Benzalin, Neozepam [periplasm]. Nitrazepam, Benzalin, Neozepam diffusion extracellular to periplasm, no gene assigned.
- N-Hydroxylated Phenacetin Glucuronide [extracellular space] <-> N-Hydroxylated Phenacetin Glucuronide [periplasm]. N-Hydroxylated Phenacetin Glucuronide diffusion extracellular to periplasm, no gene assigned.
- N-Hydroxylated Phenacetin Glucuronide [periplasm] + H+ [periplasm] -> N-Hydroxylated Phenacetin Glucuronide [cytosol] + H+ [cytosol]. Glucuronate transport in via proton symport N-Hydroxylated Phenacetin Glucuronide, periplasmatic, no gene assigned.
- N-Hydroxylated Phenacetin [cytosol] -> N-Hydroxylated Phenacetin [periplasm]. beta-glucuronidase reaction product export N-Hydroxylated Phenacetin, periplasmatic, no gene assigned.
- N-Hydroxylated Phenacetin [extracellular space] <-> N-Hydroxylated Phenacetin [periplasm]. N-Hydroxylated Phenacetin diffusion extracellular to periplasm, no gene assigned.
- O2 [periplasm] -> O2 [cytosol]. O2 transport in via diffusion, periplasmatic, no gene assigned.
- O2 [extracellular space] <-> O2 [periplasm]. O2 diffusion extracellular to periplasm, no gene assigned.
- octadecanoate (n-C18:0) [extracellular space] <-> octadecanoate (n-C18:0) [periplasm]. octadecanoate (n-C18:0) diffusion extracellular to periplasm, no gene assigned.
- H+ [periplasm] + octadecanoate (n-C18:0) [periplasm] -> H+ [cytosol] + octadecanoate (n-C18:0) [cytosol]. Octadecanoate transport via proton symport, periplasmatic, no gene assigned.
- O-Desmethylepigalantamine Glucuronide [extracellular space] <-> O-Desmethylepigalantamine Glucuronide [periplasm]. O-Desmethylepigalantamine Glucuronide diffusion extracellular to periplasm, no gene assigned.
- H+ [periplasm] + O-Desmethylepigalantamine Glucuronide [periplasm] -> H+ [cytosol] + O-Desmethylepigalantamine Glucuronide [cytosol]. Glucuronate transport in via proton symport O-Desmethylepigalantamine Glucuronide, periplasmatic, no gene assigned.
- O-Desmethylepigalantamine [cytosol] -> O-Desmethylepigalantamine [periplasm]. beta-glucuronidase reaction product export O-Desmethylepigalantamine, periplasmatic, no gene assigned.
- O-Desmethylepigalantamine [extracellular space] <-> O-Desmethylepigalantamine [periplasm]. O-Desmethylepigalantamine diffusion extracellular to periplasm, no gene assigned.
- O-Desmethylgalantamine Glucuronide [extracellular space] <-> O-Desmethylgalantamine Glucuronide [periplasm]. O-Desmethylgalantamine Glucuronide diffusion extracellular to periplasm, no gene assigned.
- H+ [periplasm] + O-Desmethylgalantamine Glucuronide [periplasm] -> H+ [cytosol] + O-Desmethylgalantamine Glucuronide [cytosol]. Glucuronate transport in via proton symport O-Desmethylgalantamine Glucuronide, periplasmatic, no gene assigned.
- O-Desmethylgalantamine [cytosol] -> O-Desmethylgalantamine [periplasm]. beta-glucuronidase reaction product export O-Desmethylgalantamine, periplasmatic, no gene assigned.
- O-Desmethylgalantamine [extracellular space] <-> O-Desmethylgalantamine [periplasm]. O-Desmethylgalantamine diffusion extracellular to periplasm, no gene assigned.
- Etravarine Monohydroxylated Glucuronide (M7) [extracellular space] <-> Etravarine Monohydroxylated Glucuronide (M7) [periplasm]. Etravarine Monohydroxylated Glucuronide (M7) diffusion extracellular to periplasm, no gene assigned.
- H+ [periplasm] + Etravarine Monohydroxylated Glucuronide (M7) [periplasm] -> H+ [cytosol] + Etravarine Monohydroxylated Glucuronide (M7) [cytosol]. Glucuronate transport in via proton symport Etravarine Monohydroxylated Glucuronide (M7), periplasmatic, no gene assigned.
- Etravarine Monohydroxylated (M1, M2, M3) [cytosol] -> Etravarine Monohydroxylated (M1, M2, M3) [periplasm]. beta-glucuronidase reaction product export Etravarine Monohydroxylated (M1  M2  M3), periplasmatic, no gene assigned.
- Etravarine Monohydroxylated (M1, M2, M3) [extracellular space] <-> Etravarine Monohydroxylated (M1, M2, M3) [periplasm]. Etravarine Monohydroxylated (M1, M2, M3) diffusion extracellular to periplasm, no gene assigned.
- Phenobarbital O-Glucuronide [extracellular space] <-> Phenobarbital O-Glucuronide [periplasm]. Phenobarbital O-Glucuronide diffusion extracellular to periplasm, no gene assigned.
- H+ [periplasm] + Phenobarbital O-Glucuronide [periplasm] -> H+ [cytosol] + Phenobarbital O-Glucuronide [cytosol]. Glucuronate transport in via proton symport Phenobarbital O-Glucuronide, periplasmatic, no gene assigned.
- P-Hydroxyphenobarbital [cytosol] -> P-Hydroxyphenobarbital [periplasm]. beta-glucuronidase reaction product export P-Hydroxyphenobarbital, periplasmatic, no gene assigned.
- P-Hydroxyphenobarbital [extracellular space] <-> P-Hydroxyphenobarbital [periplasm]. P-Hydroxyphenobarbital diffusion extracellular to periplasm, no gene assigned.
- oxalate(2-) [cytosol] -> oxalate(2-) [periplasm]. Oxalate secretion by diffusion, periplasmatic, no gene assigned.
- oxalate(2-) [extracellular space] <-> oxalate(2-) [periplasm]. oxalate(2-) diffusion extracellular to periplasm, no gene assigned.
- phenylacetate [extracellular space] <-> phenylacetate [periplasm]. phenylacetate diffusion extracellular to periplasm, no gene assigned.
- H+ [periplasm] + phenylacetate [periplasm] <-> H+ [cytosol] + phenylacetate [cytosol]. phenylacetate transport in via proton symporter, periplasmatic, no gene assigned.
- Lead [extracellular space] <-> Lead [periplasm]. Lead diffusion extracellular to periplasm, no gene assigned.
- ATP [cytosol] + H2O [cytosol] + Lead [cytosol] -> ADP [cytosol] + H+ [cytosol] + Lead [periplasm] + phosphate [cytosol]. Lead (Pb+2) ABC transporter, periplasmatic, no gene assigned.
- p-Cresol [extracellular space] <-> p-Cresol [periplasm]. p-Cresol diffusion extracellular to periplasm, no gene assigned.
- H+ [periplasm] + p-Cresol [periplasm] <-> H+ [cytosol] + p-Cresol [cytosol]. p-cresol transport via proton symport, periplasmatic, no gene assigned.
- Protoheme [extracellular space] <-> Protoheme [periplasm]. Protoheme diffusion extracellular to periplasm, no gene assigned.
- ATP [cytosol] + H2O [cytosol] + Protoheme [periplasm] -> ADP [cytosol] + H+ [cytosol] + Protoheme [cytosol] + phosphate [cytosol]. Heme transport via ABC system, periplasmatic, no gene assigned.
- L-phenylalanine [extracellular space] <-> L-phenylalanine [periplasm]. L-phenylalanine diffusion extracellular to periplasm, no gene assigned.
- H+ [periplasm] + L-phenylalanine [periplasm] -> H+ [cytosol] + L-phenylalanine [cytosol]. L-phenylalanine transport via proton symport, periplasmatic, no gene assigned.
- L-phenylalanine [periplasm] <-> L-phenylalanine [cytosol]. Transport of L-Phenylalanine  via Diffusion, periplasmatic, no gene assigned.
- 3-(3-Hydroxyphenyl)Propionate Glucuronide [extracellular space] <-> 3-(3-Hydroxyphenyl)Propionate Glucuronide [periplasm]. 3-(3-Hydroxyphenyl)Propionate Glucuronide diffusion extracellular to periplasm, no gene assigned.
- H+ [periplasm] + 3-(3-Hydroxyphenyl)Propionate Glucuronide [periplasm] -> H+ [cytosol] + 3-(3-Hydroxyphenyl)Propionate Glucuronide [cytosol]. Glucuronate transport in via proton symport 3-(3-Hydroxyphenyl)Propionate Glucuronide, periplasmatic, no gene assigned.
- p-hydroxyphenylpropionic acid [cytosol] -> p-hydroxyphenylpropionic acid [periplasm]. beta-glucuronidase reaction product export 3-(3-hydroxyphenyl)propionate, periplasmatic, no gene assigned.
- p-hydroxyphenylpropionic acid [extracellular space] <-> p-hydroxyphenylpropionic acid [periplasm]. p-hydroxyphenylpropionic acid diffusion extracellular to periplasm, no gene assigned.
- Phenacetin Glucuronide [extracellular space] <-> Phenacetin Glucuronide [periplasm]. Phenacetin Glucuronide diffusion extracellular to periplasm, no gene assigned.
- H+ [periplasm] + Phenacetin Glucuronide [periplasm] -> H+ [cytosol] + Phenacetin Glucuronide [cytosol]. Glucuronate transport in via proton symport Phenacetin Glucuronide, periplasmatic, no gene assigned.
- Pimelate [extracellular space] <-> Pimelate [periplasm]. Pimelate diffusion extracellular to periplasm, no gene assigned.
- Pimelate [periplasm] <-> Pimelate [cytosol]. pimelate transport via diffusion, reversible, periplasmatic, no gene assigned.
- ATP [cytosol] + H2O [cytosol] + phosphate [periplasm] -> ADP [cytosol] + H+ [cytosol] + 2 phosphate [cytosol]. phosphate transport via ABC system, periplasmatic, no gene assigned.
- H+ [periplasm] + phosphate [periplasm] -> H+ [cytosol] + phosphate [cytosol]. PIt6b irreversible, periplasmatic, no gene assigned.
- 3 Sodium [periplasm] + phosphate [periplasm] -> 3 Sodium [cytosol] + phosphate [cytosol]. PIt7ir, periplasmatic, no gene assigned.
- phosphate [extracellular space] <-> phosphate [periplasm]. hydrogenphosphate diffusion extracellular to periplasm, no gene assigned.
- (R)-Pantothenate [extracellular space] <-> (R)-Pantothenate [periplasm]. (R)-Pantothenate diffusion extracellular to periplasm, no gene assigned.
- Sodium [periplasm] + (R)-Pantothenate [periplasm] -> Sodium [cytosol] + (R)-Pantothenate [cytosol]. Pantothenate sodium symporter, periplasmatic, no gene assigned.
- H+ [cytosol] + Propionate [cytosol] <-> H+ [periplasm] + Propionate [periplasm]. Propionate transport via proton symport reversible, periplasmatic, no gene assigned.
- Propionate [extracellular space] <-> Propionate [periplasm]. propionate diffusion extracellular to periplasm, no gene assigned.
- Diphosphate [cytosol] -> Diphosphate [periplasm]. Diphosphate exporter, periplasmatic, no gene assigned.
- Diphosphate [extracellular space] <-> Diphosphate [periplasm]. Diphosphate diffusion extracellular to periplasm, no gene assigned.
- Phenylpropanoate [extracellular space] <-> Phenylpropanoate [periplasm]. Phenylpropanoate diffusion extracellular to periplasm, no gene assigned.
- H+ [periplasm] + Phenylpropanoate [periplasm] <-> H+ [cytosol] + Phenylpropanoate [cytosol]. 3-phenylpropionate transport via proton symport, reversible, periplasmatic, no gene assigned.
- Probenecid Acyl Beta-D-Glucuronide [extracellular space] <-> Probenecid Acyl Beta-D-Glucuronide [periplasm]. Probenecid Acyl Beta-D-Glucuronide diffusion extracellular to periplasm, no gene assigned.
- H+ [periplasm] + Probenecid Acyl Beta-D-Glucuronide [periplasm] -> H+ [cytosol] + Probenecid Acyl Beta-D-Glucuronide [cytosol]. Glucuronate transport in via proton symport Probenecid Acyl Beta-D-Glucuronide, periplasmatic, no gene assigned.
- Probenecid [cytosol] -> Probenecid [periplasm]. beta-glucuronidase reaction product export Probenecid, periplasmatic, no gene assigned.
- Probenecid [extracellular space] <-> Probenecid [periplasm]. Probenecid diffusion extracellular to periplasm, no gene assigned.
- Prontosil Glucuronide [extracellular space] <-> Prontosil Glucuronide [periplasm]. Prontosil Glucuronide diffusion extracellular to periplasm, no gene assigned.
- H+ [periplasm] + Prontosil Glucuronide [periplasm] -> H+ [cytosol] + Prontosil Glucuronide [cytosol]. Glucuronate transport in via proton symport Prontosil Glucuronide, periplasmatic, no gene assigned.
- Prontosil [cytosol] -> Prontosil [periplasm]. beta-glucuronidase reaction product export Prontosil, periplasmatic, no gene assigned.
- Prontosil [extracellular space] <-> Prontosil [periplasm]. Prontosil diffusion extracellular to periplasm, no gene assigned.
- Propranolol Glucuronide [extracellular space] <-> Propranolol Glucuronide [periplasm]. Propranolol Glucuronide diffusion extracellular to periplasm, no gene assigned.
- H+ [periplasm] + Propranolol Glucuronide [periplasm] -> H+ [cytosol] + Propranolol Glucuronide [cytosol]. Glucuronate transport in via proton symport Propranolol Glucuronide, periplasmatic, no gene assigned.
- Propranolol [cytosol] -> Propranolol [periplasm]. beta-glucuronidase reaction product export Propranolol, periplasmatic, no gene assigned.
- Propranolol [extracellular space] <-> Propranolol [periplasm]. Propranolol diffusion extracellular to periplasm, no gene assigned.
- L-proline [extracellular space] <-> L-proline [periplasm]. L-proline diffusion extracellular to periplasm, no gene assigned.
- L-proline [periplasm] <-> L-proline [cytosol]. Transport of Proline via Pat4, periplasmatic, no gene assigned.
- ATP [cytosol] + H2O [cytosol] + L-proline [periplasm] -> ADP [cytosol] + H+ [cytosol] + phosphate [cytosol] + L-proline [cytosol]. L-proline transport via ABC system, periplasmatic, no gene assigned.
- H+ [periplasm] + L-proline [periplasm] -> H+ [cytosol] + L-proline [cytosol]. L proline transport in via proton symport, periplasmatic, no gene assigned.
- Sodium [periplasm] + L-proline [periplasm] -> Sodium [cytosol] + L-proline [cytosol]. Na+/Proline-L Symporter, periplasmatic, no gene assigned.
- Paroxetine Mii Glucuronide [extracellular space] <-> Paroxetine Mii Glucuronide [periplasm]. Paroxetine Mii Glucuronide diffusion extracellular to periplasm, no gene assigned.
- H+ [periplasm] + Paroxetine Mii Glucuronide [periplasm] -> H+ [cytosol] + Paroxetine Mii Glucuronide [cytosol]. Glucuronate transport in via proton symport Paroxetine Mii Glucuronide, periplasmatic, no gene assigned.
- Paroxetine Mii [cytosol] -> Paroxetine Mii [periplasm]. beta-glucuronidase reaction product export Paroxetine Mii, periplasmatic, no gene assigned.
- Paroxetine Mii [extracellular space] <-> Paroxetine Mii [periplasm]. Paroxetine Mii diffusion extracellular to periplasm, no gene assigned.
- Paroxetine Mi Glucuronide [extracellular space] <-> Paroxetine Mi Glucuronide [periplasm]. Paroxetine Mi Glucuronide diffusion extracellular to periplasm, no gene assigned.
- H+ [periplasm] + Paroxetine Mi Glucuronide [periplasm] -> H+ [cytosol] + Paroxetine Mi Glucuronide [cytosol]. Glucuronate transport in via proton symport Paroxetine Mi Glucuronide, periplasmatic, no gene assigned.
- Paroxetine Mi [cytosol] -> Paroxetine Mi [periplasm]. beta-glucuronidase reaction product export Paroxetine Mi, periplasmatic, no gene assigned.
- Paroxetine Mi [extracellular space] <-> Paroxetine Mi [periplasm]. Paroxetine Mi diffusion extracellular to periplasm, no gene assigned.
- pitavastatin-glucuronide [extracellular space] <-> pitavastatin-glucuronide [periplasm]. pitavastatin-glucuronide diffusion extracellular to periplasm, no gene assigned.
- H+ [periplasm] + pitavastatin-glucuronide [periplasm] -> H+ [cytosol] + pitavastatin-glucuronide [cytosol]. Glucuronate transport in via proton symport pitavastatin-glucuronide, periplasmatic, no gene assigned.
- pitavastatin [cytosol] -> pitavastatin [periplasm]. beta-glucuronidase reaction product export pitavastatin, periplasmatic, no gene assigned.
- pitavastatin [extracellular space] <-> pitavastatin [periplasm]. pitavastatin diffusion extracellular to periplasm, no gene assigned.
- pravastatin glucuronide [extracellular space] <-> pravastatin glucuronide [periplasm]. pravastatin glucuronide diffusion extracellular to periplasm, no gene assigned.
- H+ [periplasm] + pravastatin glucuronide [periplasm] -> H+ [cytosol] + pravastatin glucuronide [cytosol]. Glucuronate transport in via proton symport pravastatin glucuronide, periplasmatic, no gene assigned.
- pravastatin [cytosol] -> pravastatin [periplasm]. beta-glucuronidase reaction product export pravastatin, periplasmatic, no gene assigned.
- pravastatin [extracellular space] <-> pravastatin [periplasm]. pravastatin diffusion extracellular to periplasm, no gene assigned.
- Pyridoxamine [extracellular space] <-> Pyridoxamine [periplasm]. Pyridoxamine diffusion extracellular to periplasm, no gene assigned.
- ATP [cytosol] + H2O [cytosol] + Pyridoxamine [periplasm] -> ADP [cytosol] + H+ [cytosol] + phosphate [cytosol] + Pyridoxamine [cytosol]. Pyridoxamine transport via ECF transporter, periplasmatic, no gene assigned.
- Pyridoxine [extracellular space] <-> Pyridoxine [periplasm]. Pyridoxine diffusion extracellular to periplasm, no gene assigned.
- ATP [cytosol] + H2O [cytosol] + Pyridoxine [periplasm] -> ADP [cytosol] + H+ [cytosol] + phosphate [cytosol] + Pyridoxine [cytosol]. Pyridoxine transport via ECF transporter, periplasmatic, no gene assigned.
- Pyridoxal [extracellular space] <-> Pyridoxal [periplasm]. Pyridoxal diffusion extracellular to periplasm, no gene assigned.
- ATP [cytosol] + H2O [cytosol] + Pyridoxal [periplasm] -> ADP [cytosol] + H+ [cytosol] + phosphate [cytosol] + Pyridoxal [cytosol]. Pyridoxal transport via ECF transporter, periplasmatic, no gene assigned.
- Lactam N-Glucuronide Of R406 [extracellular space] <-> Lactam N-Glucuronide Of R406 [periplasm]. Lactam N-Glucuronide Of R406 diffusion extracellular to periplasm, no gene assigned.
- H+ [periplasm] + Lactam N-Glucuronide Of R406 [periplasm] -> H+ [cytosol] + Lactam N-Glucuronide Of R406 [cytosol]. Glucuronate transport in via proton symport Lactam N-Glucuronide Of R406, periplasmatic, no gene assigned.
- R406 [cytosol] -> R406 [periplasm]. beta-glucuronidase reaction product export R406, periplasmatic, no gene assigned.
- R406 [extracellular space] <-> R406 [periplasm]. R406 diffusion extracellular to periplasm, no gene assigned.
- Glucuronide R529 [extracellular space] <-> Glucuronide R529 [periplasm]. Glucuronide R529 diffusion extracellular to periplasm, no gene assigned.
- H+ [periplasm] + Glucuronide R529 [periplasm] -> H+ [cytosol] + Glucuronide R529 [cytosol]. Glucuronate transport in via proton symport Glucuronide R529, periplasmatic, no gene assigned.
- R529 [cytosol] -> R529 [periplasm]. beta-glucuronidase reaction product export R529, periplasmatic, no gene assigned.
- R529 [extracellular space] <-> R529 [periplasm]. R529 diffusion extracellular to periplasm, no gene assigned.
- R788 (Fostamatinib) [extracellular space] <-> R788 (Fostamatinib) [periplasm]. R788 (Fostamatinib) diffusion extracellular to periplasm, no gene assigned.
- regorafenib-N-ß-glucuronide [extracellular space] <-> regorafenib-N-ß-glucuronide [periplasm]. regorafenib-N-?î?Ö-glucuronide diffusion extracellular to periplasm, no gene assigned.
- H+ [periplasm] + regorafenib-N-ß-glucuronide [periplasm] -> H+ [cytosol] + regorafenib-N-ß-glucuronide [cytosol]. Glucuronate transport in via proton symport regorafenib-glucuronide, periplasmatic, no gene assigned.
- Regorafenib [cytosol] -> Regorafenib [periplasm]. beta-glucuronidase reaction product export regorafenib, periplasmatic, no gene assigned.
- Regorafenib [extracellular space] <-> Regorafenib [periplasm]. Regorafenib diffusion extracellular to periplasm, no gene assigned.
- Repaglinide Acyl-Beta-D-Glucuronide [extracellular space] <-> Repaglinide Acyl-Beta-D-Glucuronide [periplasm]. Repaglinide Acyl-Beta-D-Glucuronide diffusion extracellular to periplasm, no gene assigned.
- H+ [periplasm] + Repaglinide Acyl-Beta-D-Glucuronide [periplasm] -> H+ [cytosol] + Repaglinide Acyl-Beta-D-Glucuronide [cytosol]. Glucuronate transport in via proton symport Repaglinide Acyl-Beta-D-Glucuronide, periplasmatic, no gene assigned.
- Repaglinide [cytosol] -> Repaglinide [periplasm]. beta-glucuronidase reaction product export Repaglinide, periplasmatic, no gene assigned.
- Repaglinide [extracellular space] <-> Repaglinide [periplasm]. Repaglinide diffusion extracellular to periplasm, no gene assigned.
- Riboflavin [extracellular space] <-> Riboflavin [periplasm]. Riboflavin diffusion extracellular to periplasm, no gene assigned.
- H+ [periplasm] + Riboflavin [periplasm] <-> H+ [cytosol] + Riboflavin [cytosol]. riboflavin transport in via proton symport reversible, periplasmatic, no gene assigned.
- D-ribose [extracellular space] <-> D-ribose [periplasm]. D-ribose diffusion extracellular to periplasm, no gene assigned.
- ATP [cytosol] + H2O [cytosol] + D-ribose [periplasm] -> ADP [cytosol] + H+ [cytosol] + phosphate [cytosol] + D-ribose [cytosol]. D-ribose transport via ABC system, periplasmatic (EC 3.6.3.17), no gene assigned.
- ATP [cytosol] + H2O [cytosol] + D-ribose [cytosol] -> ADP [cytosol] + H+ [cytosol] + phosphate [cytosol] + D-ribose [periplasm]. D-ribose transport out via ABC system, periplasmatic, no gene assigned.
- L-Rhamnose [extracellular space] <-> L-Rhamnose [periplasm]. L-Rhamnose diffusion extracellular to periplasm, no gene assigned.
- H+ [periplasm] + L-Rhamnose [periplasm] <-> H+ [cytosol] + L-Rhamnose [cytosol]. L-rhamnose transport via proton symport, periplasmatic, no gene assigned.
- SKF 104557 Carbamyl Glucuronide [extracellular space] <-> SKF 104557 Carbamyl Glucuronide [periplasm]. SKF 104557 Carbamyl Glucuronide diffusion extracellular to periplasm, no gene assigned.
- H+ [periplasm] + SKF 104557 Carbamyl Glucuronide [periplasm] -> H+ [cytosol] + SKF 104557 Carbamyl Glucuronide [cytosol]. Glucuronate transport in via proton symport SKF 104557 Carbamyl Glucuronide, periplasmatic, no gene assigned.
- SKF 104557 (N-Despropyl Ropinirole) [cytosol] -> SKF 104557 (N-Despropyl Ropinirole) [periplasm]. beta-glucuronidase reaction product export SKF 104557  (N-Despropyl Ropinirole), periplasmatic, no gene assigned.
- SKF 104557 (N-Despropyl Ropinirole) [extracellular space] <-> SKF 104557 (N-Despropyl Ropinirole) [periplasm]. SKF 104557  (N-Despropyl Ropinirole) diffusion extracellular to periplasm, no gene assigned.
- SKF 96990 Glucuronide [extracellular space] <-> SKF 96990 Glucuronide [periplasm]. SKF 96990 Glucuronide diffusion extracellular to periplasm, no gene assigned.
- H+ [periplasm] + SKF 96990 Glucuronide [periplasm] -> H+ [cytosol] + SKF 96990 Glucuronide [cytosol]. Glucuronate transport in via proton symport SKF 96990 Glucuronide, periplasmatic, no gene assigned.
- SKF 96990 [cytosol] -> SKF 96990 [periplasm]. beta-glucuronidase reaction product export SKF 96990, periplasmatic, no gene assigned.
- SKF 96990 [extracellular space] <-> SKF 96990 [periplasm]. SKF 96990 diffusion extracellular to periplasm, no gene assigned.
- SKF 89124 Glucuronide [extracellular space] <-> SKF 89124 Glucuronide [periplasm]. SKF 89124 Glucuronide diffusion extracellular to periplasm, no gene assigned.
- H+ [periplasm] + SKF 89124 Glucuronide [periplasm] -> H+ [cytosol] + SKF 89124 Glucuronide [cytosol]. Glucuronate transport in via proton symport SKF 89124 Glucuronide, periplasmatic, no gene assigned.
- Hydroxy Ropinirole [cytosol] -> Hydroxy Ropinirole [periplasm]. beta-glucuronidase reaction product export Hydroxy Ropinirole, periplasmatic, no gene assigned.
- Hydroxy Ropinirole [extracellular space] <-> Hydroxy Ropinirole [periplasm]. Hydroxy Ropinirole diffusion extracellular to periplasm, no gene assigned.
- rosuvastatin-glucuronide [extracellular space] <-> rosuvastatin-glucuronide [periplasm]. rosuvastatin-glucuronide diffusion extracellular to periplasm, no gene assigned.
- H+ [periplasm] + rosuvastatin-glucuronide [periplasm] -> H+ [cytosol] + rosuvastatin-glucuronide [cytosol]. Glucuronate transport in via proton symport rosuvastatin-glucuronide, periplasmatic, no gene assigned.
- rosuvastatin [cytosol] -> rosuvastatin [periplasm]. beta-glucuronidase reaction product export rosuvastatin, periplasmatic, no gene assigned.
- rosuvastatin [extracellular space] <-> rosuvastatin [periplasm]. rosuvastatin diffusion extracellular to periplasm, no gene assigned.
- R-6-Hydroxywarfarin Glucuronate [extracellular space] <-> R-6-Hydroxywarfarin Glucuronate [periplasm]. R-6-Hydroxywarfarin Glucuronate diffusion extracellular to periplasm, no gene assigned.
- R-6-Hydroxywarfarin Glucuronate [periplasm] + H+ [periplasm] -> R-6-Hydroxywarfarin Glucuronate [cytosol] + H+ [cytosol]. Glucuronate transport in via proton symport R-6-Hydroxywarfarin Glucuronate, periplasmatic, no gene assigned.
- R-6-Hydroxywarfarin [cytosol] -> R-6-Hydroxywarfarin [periplasm]. beta-glucuronidase reaction product export R-6-Hydroxywarfarin, periplasmatic, no gene assigned.
- R-6-Hydroxywarfarin [extracellular space] <-> R-6-Hydroxywarfarin [periplasm]. R-6-Hydroxywarfarin diffusion extracellular to periplasm, no gene assigned.
- R-7-Hydroxy Warfarin Glucuronate [extracellular space] <-> R-7-Hydroxy Warfarin Glucuronate [periplasm]. R-7-Hydroxy Warfarin Glucuronate diffusion extracellular to periplasm, no gene assigned.
- R-7-Hydroxy Warfarin Glucuronate [periplasm] + H+ [periplasm] -> R-7-Hydroxy Warfarin Glucuronate [cytosol] + H+ [cytosol]. Glucuronate transport in via proton symport R-7-Hydroxy Warfarin Glucuronate, periplasmatic, no gene assigned.
- R-7-Hydroxywarfarin [cytosol] -> R-7-Hydroxywarfarin [periplasm]. beta-glucuronidase reaction product export R-7-Hydroxywarfarin, periplasmatic, no gene assigned.
- R-7-Hydroxywarfarin [extracellular space] <-> R-7-Hydroxywarfarin [periplasm]. R-7-Hydroxywarfarin diffusion extracellular to periplasm, no gene assigned.
- R-8-Hydroxywarfarin Glucuronate [extracellular space] <-> R-8-Hydroxywarfarin Glucuronate [periplasm]. R-8-Hydroxywarfarin Glucuronate diffusion extracellular to periplasm, no gene assigned.
- R-8-Hydroxywarfarin Glucuronate [periplasm] + H+ [periplasm] -> R-8-Hydroxywarfarin Glucuronate [cytosol] + H+ [cytosol]. Glucuronate transport in via proton symport R-8-Hydroxywarfarin Glucuronate, periplasmatic, no gene assigned.
- R-8-Hydroxywarfarin [cytosol] -> R-8-Hydroxywarfarin [periplasm]. beta-glucuronidase reaction product export R-8-Hydroxywarfarin, periplasmatic, no gene assigned.
- R-8-Hydroxywarfarin [extracellular space] <-> R-8-Hydroxywarfarin [periplasm]. R-8-Hydroxywarfarin diffusion extracellular to periplasm, no gene assigned.
- Salicin [extracellular space] <-> Salicin [periplasm]. Salicin diffusion extracellular to periplasm, no gene assigned.
- Phosphoenolpyruvate [cytosol] + Salicin [periplasm] -> Pyruvate [cytosol] + Salicin 6-phosphate [cytosol]. salicin transport via PEP:Pyr PTS, periplasmatic, no gene assigned.
- D-glucitol [extracellular space] <-> D-glucitol [periplasm]. D-glucitol diffusion extracellular to periplasm, no gene assigned.
- Phosphoenolpyruvate [cytosol] + D-glucitol [periplasm] -> Pyruvate [cytosol] + D-Sorbitol 6-phosphate [cytosol]. D sorbitol transport via PEPPyr PTS, periplasmatic, no gene assigned.
- Sb-611855 (Intermediate Of M3) [cytosol] -> Sb-611855 (Intermediate Of M3) [periplasm]. beta-glucuronidase reaction product export Sb-611855 (Intermediate Of M3), periplasmatic, no gene assigned.
- Sb-611855 (Intermediate Of M3) [extracellular space] <-> Sb-611855 (Intermediate Of M3) [periplasm]. Sb-611855 (Intermediate Of M3) diffusion extracellular to periplasm, no gene assigned.
- Sb_Y (Intermediate Of M4) [cytosol] -> Sb_Y (Intermediate Of M4) [periplasm]. beta-glucuronidase reaction product export Sb_Y (Intermediate Of M4), periplasmatic, no gene assigned.
- Sb_Y (Intermediate Of M4) [extracellular space] <-> Sb_Y (Intermediate Of M4) [periplasm]. Sb_Y (Intermediate Of M4) diffusion extracellular to periplasm, no gene assigned.
- SCH 488128 [extracellular space] <-> SCH 488128 [periplasm]. SCH 488128 diffusion extracellular to periplasm, no gene assigned.
- H+ [periplasm] + SCH 488128 [periplasm] -> H+ [cytosol] + SCH 488128 [cytosol]. Glucuronate transport in via proton symport SCH 488128, periplasmatic, no gene assigned.